1134454.3 (emmamglass/PATHGENN): Ascorbate and aldarate metabolism
Organism: Cutibacterium acnes HL096PA1
3 reactions and 5 genes.
The model file names no subsystems; reactions are grouped by the subsystem or pathway that their identifiers have in BiGG, VMH, KEGG or MetaCyc, so a group may be only a fragment of its pathway.
The model names genes by KEGG entries, such as pak:HMPREF0675_3483. These are probably homologs, not this organism's own genes.

1. rxn07486 (rxn07486_c), EC 2.7.1.69
   L-Ascorbate + Protein N-pros-phosphohistidine <=> L-Ascorbate 6-phosphate + Protein histidine  (cytosol)
   Genes: pak:HMPREF0675_3483 or ocn:CUC15_17000 or paw:PAZ_c04590

2. L-ascorbate 6-phosphate lactonase (rxn07492_c), EC 3.1.1.-
   H2O + L-Ascorbate 6-phosphate <=> 3-keto-L-gulonate-6-phosphate  (cytosol)
   Genes: hra:EI982_08170

3. D-Glucuronolactone:NAD+ oxidoreductase (rxn02122_c), EC 1.2.1.3
   Glucurone + 2 H2O + NAD <=> D-Glucarate + NADH + 3 H+  (cytosol)
   Genes: sld:T261_0279